One subsystem of bin47.mdl (vicru93/Community-scale-metabolic-modelling-in-AD), a genome-scale metabolic model of an organism or community that the file does not name: 6 reactions and 14 genes.
The model file names no subsystems; reactions are grouped by the subsystem or pathway that their identifiers have in BiGG, VMH, KEGG or MetaCyc, so a group may be only a fragment of its pathway.

1. (3R)-3-Hydroxybutanoyl-CoA hydro-lyase, EC 4.2.1.55
   (R)-3-Hydroxybutanoyl-CoA <-> H2O + Crotonyl-CoA  (cytosol)
   Genes: bin47.fa_assembly.RAST.CDS.1680_mRNA and bin47.fa_assembly.RAST.CDS.1680

2. (R,R)-tartrate hydro-lyase (oxaloacetate-forming), EC 4.2.1.32
   Tartrate -> H2O + Oxaloacetate  (cytosol)
   Genes: bin47.fa_assembly.RAST.CDS.962 and bin47.fa_assembly.RAST.CDS.961 and bin47.fa_assembly.RAST.CDS.271 and bin47.fa_assembly.RAST.CDS.272

3. 4-hydroxy-2-oxoglutarate glyoxylate-lyase (pyruvate-forming), EC 4.1.3.42, 4.1.3.16
   4-Hydroxy-2-oxoglutarate <-> Pyruvate + Glyoxalate  (cytosol)
   Genes: bin47.fa_assembly.RAST.CDS.1496 and bin47.fa_assembly.RAST.CDS.1481

4. Glycolate:NADP+ oxidoreductase, EC 1.1.1.79, 1.1.1.26
   NADPH + Glyoxalate + H+ -> NADP + Glycolate  (cytosol)
   Genes: bin47.fa_assembly.RAST.CDS.162

5. Glycolate:NAD+ oxidoreductase, EC 1.1.1.29, 1.1.99.14, 1.1.1.26
   NADH + Glyoxalate + H+ -> NAD + Glycolate  (cytosol)
   Genes: bin47.fa_assembly.RAST.CDS.162

6. Formate:NAD+ oxidoreductase, EC 1.17.1.9, 1.2.1.2
   NAD + Formate -> NADH + CO2  (cytosol)
   Genes: bin47.fa_assembly.RAST.CDS.1145 and bin47.fa_assembly.RAST.CDS.1362_mRNA and bin47.fa_assembly.RAST.CDS.1362 and bin47.fa_assembly.RAST.CDS.1363 and bin47.fa_assembly.RAST.CDS.1146

Genes: bin47.fa_assembly.RAST.CDS.1680_mRNA, bin47.fa_assembly.RAST.CDS.1680, bin47.fa_assembly.RAST.CDS.962, bin47.fa_assembly.RAST.CDS.961, bin47.fa_assembly.RAST.CDS.271, bin47.fa_assembly.RAST.CDS.272, bin47.fa_assembly.RAST.CDS.162, bin47.fa_assembly.RAST.CDS.1496, bin47.fa_assembly.RAST.CDS.1481, bin47.fa_assembly.RAST.CDS.1145, bin47.fa_assembly.RAST.CDS.1362_mRNA, bin47.fa_assembly.RAST.CDS.1362, bin47.fa_assembly.RAST.CDS.1363, bin47.fa_assembly.RAST.CDS.1146

Subsystem: Glyoxylate and dicarboxylate metabolism